One subsystem of 1196160.3 (emmamglass/PATHGENN), a genome-scale metabolic model of Listeria monocytogenes serotype 4b str. 81-0592: 3 reactions and 17 genes.
The model file names no subsystems; reactions are grouped by the subsystem or pathway that their identifiers have in BiGG, VMH, KEGG or MetaCyc, so a group may be only a fragment of its pathway.
Identifiers like roc:HF520_01695 are KEGG genes, often of other species, which seem to stand in for this genome's matching genes.

reaction | equation | compartment | EC | gene rule | PMID
Hexokinase | D-Glucose + ATP <-> D-glucose-6-phosphate + ADP + H+ | cytosol | 2.7.1.1, 2.7.1.2 | roc:HF520_01695 or aqt:FN924_15425 or ptx:ABW99_20025 or masw:AM586_23275 or rdp:RD2015_3675 or bce:BC0441 or miu:ABE85_02535 or cbe:Cbei_4565 or bgl:bglu_1g08040 or lmot:LMOSLCC2540_0038 or gym:GYMC10_4090 or lmf:LMOf2365_1356 or myl:C3E77_01360 or lch:Lcho_3330 | -
Myo-Inositol-1(Or 4)-Monophosphatase | Inositol 3-phosphate + H2O -> Phosphate + L-Inositol | cytosol | 3.1.3.25 | eat:EAT1b_2794 or lmf:LMOf2365_1083 | -
myo-Inositol:NAD+ 2-oxidoreductase | NAD + L-Inositol <-> 2-Inosose + NADH + H+ | cytosol | 1.1.1.18 | rbz:B9057_15570 | -

Genes: roc:HF520_01695, aqt:FN924_15425, ptx:ABW99_20025, masw:AM586_23275, rdp:RD2015_3675, bce:BC0441, miu:ABE85_02535, cbe:Cbei_4565, bgl:bglu_1g08040, lmot:LMOSLCC2540_0038, gym:GYMC10_4090, lmf:LMOf2365_1356, myl:C3E77_01360, lch:Lcho_3330, eat:EAT1b_2794, lmf:LMOf2365_1083, rbz:B9057_15570

Subsystem: Streptomycin biosynthesis